Ribosome - Pseudomonas putida BIRD-1
KEGG pathway ppb03010
Organism: Pseudomonas putida BIRD-1 (Prokaryotes > Bacteria > other Gammaproteobacteria > Pseudomonas)
The steps and any description are KEGG's general ones. This genome's genes are matched to them by orthology.
Class: Genetic Information Processing > Translation

Genes
* rpsA (PPUBIRD1_3841): RpsA [K02945]
* rpsB (PPUBIRD1_4024): RpsB [K02967]
* rpsC (PPUBIRD1_0497): RpsC [K02982]
* rpsD (PPUBIRD1_0515): RpsD [K02986]
* rpsE (PPUBIRD1_0508): RpsE [K02988]
* rpsF (PPUBIRD1_4667): RpsF [K02990]
* rpsG (PPUBIRD1_0487): RpsG [K02992]
* rpsH (PPUBIRD1_0505): RpsH [K02994]
* rpsI (PPUBIRD1_4246): RpsI [K02996]
* rpsJ (PPUBIRD1_0490): RpsJ [K02946]
* PPUBIRD1_0514: 30S ribosomal protein S11 [K02948]
* rpsL (PPUBIRD1_0486): RpsL [K02950]
* rpsM (PPUBIRD1_0513): RpsM [K02952]
* rpsN (PPUBIRD1_0504): RpsN [K02954]
* rpsO (PPUBIRD1_4410): RpsO [K02956]
* rpsP (PPUBIRD1_4097): RpsP [K02959]
* rpsQ (PPUBIRD1_0500): RpsQ [K02961]
* rpsR (PPUBIRD1_4666): RpsR [K02963]
* rpsS (PPUBIRD1_0495): RpsS [K02965]
* rpsT (PPUBIRD1_0651): RpsT [K02968]
* rpsU (PPUBIRD1_0427): RpsU [K02970]
* rplA (PPUBIRD1_0481): RplA [K02863]
* rplB (PPUBIRD1_0494): RplB [K02886]
* rplC (PPUBIRD1_0491): RplC [K02906]
* rplD (PPUBIRD1_0492): RplD [K02926]
* rplE (PPUBIRD1_0503): RplE [K02931]
* rplF (PPUBIRD1_0506): RplF [K02933]
* rplL (PPUBIRD1_0483): RplL [K02935]
* rplI (PPUBIRD1_4664): RplI [K02939]
* rplJ (PPUBIRD1_0482): RplJ [K02864]
* rplK (PPUBIRD1_0480): RplK [K02867]
* rplM (PPUBIRD1_4247): RplM [K02871]
* rplN (PPUBIRD1_0501): RplN [K02874]
* rplO (PPUBIRD1_0510): RplO [K02876]
* rplP (PPUBIRD1_0498): RplP [K02878]
* rplQ (PPUBIRD1_0517): RplQ [K02879]
* rplR (PPUBIRD1_0507): RplR [K02881]
* rplS (PPUBIRD1_4094): RplS [K02884]
* rplT (PPUBIRD1_3210): RplT [K02887]
* rplU (PPUBIRD1_0729): RplU [K02888]
* rplV (PPUBIRD1_0496): RplV [K02890]
* rplW (PPUBIRD1_0493): RplW [K02892]
* rplX (PPUBIRD1_0502): RplX [K02895]
* PPUBIRD1_0767: 50S ribosomal protein L25 [K02897]
* rpmA (PPUBIRD1_0730): RpmA [K02899]
* rpmB (PPUBIRD1_5076): RpmB [K02902]
* rpmC (PPUBIRD1_0499): RpmC [K02904]
* rpmD (PPUBIRD1_0509): RpmD [K02907]
* rpmE (PPUBIRD1_4876): RpmE [K02909]
* rpmF (PPUBIRD1_3712): RpmF [K02911]
* rpmG (PPUBIRD1_5075): RpmG [K02913]
* PPUBIRD1_0073: Structural constituent of ribosome [K02914]
* rpmI (PPUBIRD1_3211): RpmI [K02916]
* PPUBIRD1_0512: Predicted protein [K02919]
* PPUBIRD1_r0001: 16S ribosomal RNA [K01977]
* PPUBIRD1_r0004: 16S ribosomal RNA [K01977]
* PPUBIRD1_r0019: 16S ribosomal RNA [K01977]
* PPUBIRD1_r0022: 16S ribosomal RNA [K01977]
* PPUBIRD1_r0014: 16S ribosomal RNA [K01977]
* PPUBIRD1_r0008: 16S ribosomal RNA [K01977]
* PPUBIRD1_r0011: 16S ribosomal RNA [K01977]
* PPUBIRD1_r0012: 23S ribosomal RNA [K01980]
* PPUBIRD1_r0005: 23S ribosomal RNA [K01980]
* PPUBIRD1_r0015: 23S ribosomal RNA [K01980]
* PPUBIRD1_r0002: 23S ribosomal RNA [K01980]
* PPUBIRD1_r0018: 23S ribosomal RNA [K01980]
* PPUBIRD1_r0021: 23S ribosomal RNA [K01980]
* PPUBIRD1_r0009: 23S ribosomal RNA [K01980]
* PPUBIRD1_r0007: 5S ribosomal RNA [K01985]
* PPUBIRD1_r0003: 5S ribosomal RNA [K01985]
* PPUBIRD1_r0010: 5S ribosomal RNA [K01985]
* PPUBIRD1_r0020: 5S ribosomal RNA [K01985]
* PPUBIRD1_r0016: 5S ribosomal RNA [K01985]
* PPUBIRD1_r0006: 5S ribosomal RNA [K01985]
* PPUBIRD1_r0013: 5S ribosomal RNA [K01985]
* PPUBIRD1_r0017: 5S ribosomal RNA [K01985]
